Reactions with no subsystem in Escherichia coli (genome 562.64246) (part 3 of 5)
Subsystem of BiGGr 562_64246, a genome-scale metabolic model of Escherichia coli (genome 562.64246). It holds 578 reactions and 250 genes.

226. Ribonucleoside-triphosphate reductase (CTP) (flavodoxin) (__Ecoli_panGEMs__RNTR3c2)
   CTP(4-) + 2 Flavodoxin reduced + 2 hydron -> dCTP(4-) + 2 Flavodoxin semi oxidized + H2O  (cytosol)
   Genes: (GGCOJIHN_03335 and GGCOJIHN_01984 and GGCOJIHN_02869 and GGCOJIHN_02868) or (GGCOJIHN_03335 and GGCOJIHN_04410 and GGCOJIHN_02869 and GGCOJIHN_02868) or (GGCOJIHN_04410 and GGCOJIHN_02869) or (GGCOJIHN_01984 and GGCOJIHN_02869)

227. Ribonucleoside-triphosphate reductase (UTP) (flavodoxin) (__Ecoli_panGEMs__RNTR4c2)
   2 Flavodoxin reduced + 2 hydron + UTP(4-) -> dUTP(4-) + 2 Flavodoxin semi oxidized + H2O  (cytosol)
   Genes: (GGCOJIHN_03335 and GGCOJIHN_01984 and GGCOJIHN_02869 and GGCOJIHN_02868) or (GGCOJIHN_03335 and GGCOJIHN_04410 and GGCOJIHN_02869 and GGCOJIHN_02868) or (GGCOJIHN_01984 and GGCOJIHN_02869) or (GGCOJIHN_04410 and GGCOJIHN_02869)

228. 3-Oxo-glutaryl-[ACP] methyl ester synthase (__Ecoli_panGEMs__OGMEACPS)
   hydron + Malonyl-[acyl-carrier protein] + malonyl-CoA methyl ester(4-) -> CO2 + coenzyme A(4-) + 3-Oxo-glutaryl-[acyl-carrier protein] methyl ester  (cytosol)
   Genes: GGCOJIHN_01240

229. 3-Oxo-glutaryl-[ACP] methyl ester reductase (__Ecoli_panGEMs__OGMEACPR)
   hydron + NADPH(4-) + 3-Oxo-glutaryl-[acyl-carrier protein] methyl ester -> 3-Hydroxyglutaryl-[acyl-carrier protein] methyl ester + NADP(3-)  (cytosol)
   Genes: GGCOJIHN_01238

230. 3-Oxo-glutaryl-[ACP] methyl ester dehydratase (__Ecoli_panGEMs__OGMEACPD)
   3-Hydroxyglutaryl-[acyl-carrier protein] methyl ester -> Enoylglutaryl-[acyl-carrier protein] methyl ester + H2O  (cytosol)
   Genes: GGCOJIHN_02557

231. Enoylglutaryl-[ACP] methyl ester reductase (__Ecoli_panGEMs__EGMEACPR)
   Enoylglutaryl-[acyl-carrier protein] methyl ester + hydron + NADPH(4-) -> Glutaryl-[acyl-carrier protein] methyl ester + NADP(3-)  (cytosol)
   Genes: GGCOJIHN_01021

232. 3-Oxo-pimeloyl-[ACP] methyl ester synthase (__Ecoli_panGEMs__OPMEACPS)
   Glutaryl-[acyl-carrier protein] methyl ester + hydron + Malonyl-[acyl-carrier protein] -> Acyl carrier protein + CO2 + 3-Oxo-pimeloyl-[acyl-carrier protein] methyl ester  (cytosol)
   Genes: GGCOJIHN_05150

233. 3-Oxo-pimeloyl-[ACP] methyl ester reductase (__Ecoli_panGEMs__OPMEACPR)
   hydron + NADPH(4-) + 3-Oxo-pimeloyl-[acyl-carrier protein] methyl ester -> 3-Hydroxypimeloyl-[acyl-carrier protein] methyl ester + NADP(3-)  (cytosol)
   Genes: GGCOJIHN_01238

234. 3-Oxo-pimeloyl-[ACP] methyl ester dehydratase (__Ecoli_panGEMs__OPMEACPD)
   3-Hydroxypimeloyl-[acyl-carrier protein] methyl ester -> Enoylpimeloyl-[acyl-carrier protein] methyl ester + H2O  (cytosol)
   Genes: GGCOJIHN_02557

235. Enoylpimeloyl-[ACP] methyl ester reductase (__Ecoli_panGEMs__EPMEACPR)
   Enoylpimeloyl-[acyl-carrier protein] methyl ester + hydron + NADPH(4-) -> NADP(3-) + Pimeloyl-[acyl-carrier protein] methyl ester  (cytosol)
   Genes: GGCOJIHN_01021

236. Pimeloyl-[ACP] methyl ester esterase (__Ecoli_panGEMs__PMEACPE)
   H2O + Pimeloyl-[acyl-carrier protein] methyl ester -> methanol + Pimeloyl-[acyl-carrier protein]  (cytosol)
   Genes: GGCOJIHN_03881

237. 8-amino-7-oxononanoate synthase (__Ecoli_panGEMs__AOXSr2)
   L-alanine + Pimeloyl-[acyl-carrier protein] -> (8S)-8-amino-7-oxononanoic acid zwitterion + Acyl carrier protein + CO2  (cytosol)
   Genes: GGCOJIHN_01815

238. 3-hydroxy-2,4-pentadione 5-phosphate thiolase (__Ecoli_panGEMs__PAI2T)
   coenzyme A(4-) + 3-hydroxy-5-phosphonooxypentane-2,4-dione -> acetyl-CoA(4-) + glycerone phosphate(2-)  (cytosol)
   Genes: GGCOJIHN_00523

239. DTDP-4-amino-4,6-dideoxy-D-glucose acetyltransferase (__Ecoli_panGEMs__TDPADGAT)
   acetyl-CoA(4-) + DTDP-4-amino-4,6-dideoxy-D-galactose -> coenzyme A(4-) + DTDP-4-acetamido-4,6-dideoxy-D-galactose + hydron  (cytosol)
   Genes: GGCOJIHN_03482

240. DTDP-N-4-acetamido-4,6-dideoxy-D-galactose transferase (__Ecoli_panGEMs__AADDGT)
   DTDP-4-acetamido-4,6-dideoxy-D-galactose + beta-D-ManNAcA-(1->4)-alpha-D-GlcNAc-1-diphospho-ditrans,polycis-undecaprenol(3-) -> dTDP(3-) + hydron + alpha-D-FucNAc4-(1->4)-beta-D-ManNAcA-(1->4)-D-GlcNAc-undecaprenyl diphosphate(3-)  (cytosol)
   Genes: GGCOJIHN_03479

241. Acyl-(acyl carrier protein):phosphate acyltransferase (C14:1) (__Ecoli_panGEMs__ACPPAT141)
   hydron + phosphate + Cis-tetradec-7-enoyl-[acyl-carrier protein] (n-C14:1) -> Acyl carrier protein + Tetradecanoyl-phosphate (n-C14:1)  (cytosol)
   Genes: GGCOJIHN_01237 and GGCOJIHN_01241

242. Acyl-phosphate:glycerol-3-phosphate acyltransferase (C14:1) (__Ecoli_panGEMs__APG3PAT141)
   sn-glycerol 3-phosphate(2-) + Tetradecanoyl-phosphate (n-C14:1) -> 1-tetradec-7-enoyl-sn-glycerol 3-phosphate + hydron + phosphate  (cytosol)
   Genes: GGCOJIHN_04229

243. Acyl-(acyl carrier protein):phosphate acyltransferase (C16:1) (__Ecoli_panGEMs__ACPPAT161)
   hydron + Cis-hexadec-9-enoyl-[acyl-carrier protein] (n-C16:1) + phosphate -> Acyl carrier protein + Hexadecanoyl-phosphate (n-C16:1)  (cytosol)
   Genes: GGCOJIHN_01237 and GGCOJIHN_01241

244. Acyl-phosphate:glycerol-3-phosphate acyltransferase (C16:1) (__Ecoli_panGEMs__APG3PAT161)
   sn-glycerol 3-phosphate(2-) + Hexadecanoyl-phosphate (n-C16:1) -> 1-hexadec-9-enoyl-sn-glycerol 3-phosphate + hydron + phosphate  (cytosol)
   Genes: GGCOJIHN_04229

245. ISC [4Fe-4S] Reduction (__Ecoli_panGEMs__I4FE4SR)
   FADH2(2-) + 2 hydron + IscU with two bound [2Fe-2S] clusters -> FAD + IscU with bound [4Fe-4S] cluster  (cytosol)
   Genes: GGCOJIHN_04873

246. ISC [4Fe-4S] Transfer (__Ecoli_panGEMs__I4FE4ST)
   4 hydron + IscU with bound [4Fe-4S] cluster -> tetra-mu3-sulfido-tetrairon(2+) + IscU scaffold protein  (cytosol)
   Genes: GGCOJIHN_04873 and GGCOJIHN_04874

247. Iron-sulfur cluster damage (peroxide, spontaneous) (__Ecoli_panGEMs__FESD1s)
   2 tetra-mu3-sulfido-tetrairon(2+) + hydrogen peroxide + 2 hydron -> 2 [3Fe-4S] damaged iron-sulfur cluster + 2 iron(3+) + 2 H2O  (cytosol)
   Genes: none (spontaneous)

248. Iron-sulfur cluster repair (__Ecoli_panGEMs__FESR)
   [3Fe-4S] damaged iron-sulfur cluster + iron(2+) -> tetra-mu3-sulfido-tetrairon(2+)  (cytosol)
   Genes: GGCOJIHN_02974

249. Iron-sulfur cluster damage (nitrous oxide, spontaneous) (__Ecoli_panGEMs__FESD2s)
   2 tetra-mu3-sulfido-tetrairon(2+) + 2 hydron + 2 nitric oxide -> 2 [3Fe-4S] damaged iron-sulfur cluster + 2 iron(3+) + H2O + dinitrogen oxide  (cytosol)
   Genes: none (spontaneous)

250. ISC [2Fe-2S] regeneration (__Ecoli_panGEMs__I2FE2SR)
   [2Fe-1S] desulfurated iron-sulfur cluster + IscS with bound sulfur + IscU scaffold protein -> 4 hydron + IscS sulfur acceptor protein + IscU with bound [2Fe-2S] cluster  (cytosol)
   Genes: GGCOJIHN_04873 and GGCOJIHN_04872

251. ISC [2Fe-2S] Transfer (__Ecoli_panGEMs__I2FE2ST)
   4 hydron + IscU with bound [2Fe-2S] cluster -> di-mu-sulfido-diiron(2+) + IscU scaffold protein  (cytosol)
   Genes: GGCOJIHN_04873 and GGCOJIHN_04874

252. ISC [2Fe-2S] Synthesis II (__Ecoli_panGEMs__I2FE2SS2)
   FADH2(2-) + 2 iron(2+) + 2 IscS with bound sulfur + IscU with bound [2Fe-2S] cluster -> FAD + 6 hydron + 2 IscS sulfur acceptor protein + IscU with two bound [2Fe-2S] clusters  (cytosol)
   Genes: GGCOJIHN_04872 and GGCOJIHN_04873

253. Aminomethyltransferase (THFAT:2)
   (6S)-5-formyltetrahydrofolate(2-) + hydron -> H2O + (6R)-5,10-methenyltetrahydrofolate  (cytosol)
   Genes: GGCOJIHN_04394
   Rhea 34767

254. Acyl-(acyl carrier protein):phosphate acyltransferase (C12:0) (__Ecoli_panGEMs__ACPPAT120)
   Dodecanoyl-ACP (n-C12:0ACP) + hydron + phosphate -> Acyl carrier protein + Dodecanoly-phosphate (n-C12:0)  (cytosol)
   Genes: GGCOJIHN_01237 and GGCOJIHN_01241

255. Acyl-phosphate:glycerol-3-phosphate acyltransferase (C12:0) (__Ecoli_panGEMs__APG3PAT120)
   Dodecanoly-phosphate (n-C12:0) + sn-glycerol 3-phosphate(2-) -> 1-lauroyl-sn-glycerol 3-phosphate(2-) + hydron + phosphate  (cytosol)
   Genes: GGCOJIHN_04229

256. Acyl-(acyl carrier protein):phosphate acyltransferase (C16:0) (__Ecoli_panGEMs__ACPPAT160)
   hydron + Palmitoyl-ACP (n-C16:0ACP) + phosphate -> Acyl carrier protein + Hexadecanoyl-phosphate (n-C16:0)  (cytosol)
   Genes: GGCOJIHN_01237 and GGCOJIHN_01241

257. Acylphosphatase (C16:0) (__Ecoli_panGEMs__APH160)
   H2O + Hexadecanoyl-phosphate (n-C16:0) -> 2 hydron + hexadecanoate + phosphate  (cytosol)
   Genes: GGCOJIHN_01619

258. Dihydropteridine reductase (__Ecoli_panGEMs__DHPTDNR)
   6,7-Dihydropteridine + 3 hydron + NADPH(4-) -> NADP(3-) + 5,6,7,8-tetrahydropteridine  (cytosol)
   Genes: GGCOJIHN_02089

259. Dihydropteridine reductase (NADH) (__Ecoli_panGEMs__DHPTDNRN)
   6,7-Dihydropteridine + 3 hydron + NADH(2-) -> NAD(1-) + 5,6,7,8-tetrahydropteridine  (cytosol)
   Genes: GGCOJIHN_02089

260. Thiazole phosphate synthesis (__Ecoli_panGEMs__THZPSN3)
   ATP(4-) + dehydroglycinate + 1-deoxy-D-xylulose 5-phosphate(2-) + hydron + IscS with bound sulfur + NADPH(4-) -> 4-methyl-5-(2-phosphonatooxyethyl)thiazole(2-) + adenosine 5'-monophosphate(2-) + CO2 + 2 H2O + IscS sulfur acceptor protein + NADP(3-) + diphosphate(3-)  (cytosol)
   Genes: GGCOJIHN_02287 and GGCOJIHN_03266 and GGCOJIHN_04872 and GGCOJIHN_03263 and GGCOJIHN_03264

261. Octanoate non-lipoylated apo domain ligase (__Ecoli_panGEMs__OCTNLL)
   ATP(4-) + hydron + octanoate -> adenosine 5'-monophosphate(2-) + Octanoate (protein bound) + diphosphate(3-)  (cytosol)
   Genes: GGCOJIHN_02752

262. ATP:L-threonyl,HCO3- adenylyltransferase (__Ecoli_panGEMs__R10463)
   ATP(4-) + hydron + Ecoli_panGEMs__h2co3 + L-threonine zwitterion -> Ecoli_panGEMs__C20641 + H2O + diphosphate(3-)  (cytosol)
   Genes: GGCOJIHN_03997

263. L-threonylcarbamoyladenylate:adenine37 in tRNA N6-L-threonylcarbamoyltransferase (__Ecoli_panGEMs__R10648)
   Ecoli_panGEMs__C17324 + Ecoli_panGEMs__C20641 -> Ecoli_panGEMs__C20751 + adenosine 5'-monophosphate(2-)  (cytosol)
   Genes: GGCOJIHN_04224

264. 2-acyl-glycerophospho-glycerol acyltransferase (n-C16:0) (__Ecoli_panGEMs__2AGPGAT160)
   2-Acyl-sn-glycero-3-phosphoglycerol (n-C16:0) + ATP(4-) + hexadecanoate -> adenosine 5'-monophosphate(2-) + Phosphatidylglycerol (dihexadecanoyl, n-C16:0) + diphosphate(3-)  (cytosol)
   Genes: GGCOJIHN_04507

265. Lysophospholipase L2 (acyltransferase, 2-acyl-glycerophosphoglycerol, n-C16:0) (__Ecoli_panGEMs__LPLIPAL2ATG160)
   2-Acyl-sn-glycero-3-phosphoglycerol (n-C16:0) + Phosphatidylglycerol (dihexadecanoyl, n-C16:0) -> Acyl phosphatidylglycerol (n-C16:0) + sn-glycero-3-phosphoglycerol(1-)  (cytosol)
   Genes: GGCOJIHN_03442

266. Lysophospholipase L2 (acyltransferase, 2-acyl-glycerophosphoethanolamine, n-C16:0) (__Ecoli_panGEMs__LPLIPAL2ATE160)
   2-hexadecanoyl-sn-glycero-3-phosphoethanolamine zwitterion + Phosphatidylglycerol (dihexadecanoyl, n-C16:0) -> Acyl phosphatidylglycerol (n-C16:0) + glycerophosphatidylethanolamine  (cytosol)
   Genes: GGCOJIHN_03442

267. Acyl-phosphate:glycerol-3-phosphate acyltransferase (C16:0) (__Ecoli_panGEMs__APG3PAT160)
   sn-glycerol 3-phosphate(2-) + Hexadecanoyl-phosphate (n-C16:0) -> 1-palmitoyl-sn-glycerol 3-phosphate(2-) + hydron + phosphate  (cytosol)
   Genes: GGCOJIHN_04229

268. Acylphosphatase (C12:0) (__Ecoli_panGEMs__APH120)
   Dodecanoly-phosphate (n-C12:0) + H2O -> dodecanoate + 2 hydron + phosphate  (cytosol)
   Genes: GGCOJIHN_01619

269. Acylphosphatase (C16:1) (__Ecoli_panGEMs__APH161)
   H2O + Hexadecanoyl-phosphate (n-C16:1) -> 2 hydron + palmitoleate + phosphate  (cytosol)
   Genes: GGCOJIHN_01619

270. 2-acyl-glycerophospho-ethanolamine acyltransferase (n-C16:1) (__Ecoli_panGEMs__2AGPEAT161)
   2-Acyl-sn-glycero-3-phosphoethanolamine (n-C16:1) + ATP(4-) + palmitoleate -> adenosine 5'-monophosphate(2-) + Phosphatidylethanolamine (dihexadec-9enoyl, n-C16:1) + diphosphate(3-)  (cytosol)
   Genes: GGCOJIHN_04507

271. 2-acyl-glycerophospho-glycerol acyltransferase (n-C16:1) (__Ecoli_panGEMs__2AGPGAT161)
   2-Acyl-sn-glycero-3-phosphoglycerol (n-C16:1) + ATP(4-) + palmitoleate -> adenosine 5'-monophosphate(2-) + Phosphatidylglycerol (dihexadec-9-enoyl, n-C16:1) + diphosphate(3-)  (cytosol)
   Genes: GGCOJIHN_04507

272. Lysophospholipase L2 (acyltransferase, 2-acyl-glycerophosphoglycerol, n-C16:1) (__Ecoli_panGEMs__LPLIPAL2ATG161)
   2-Acyl-sn-glycero-3-phosphoglycerol (n-C16:1) + Phosphatidylglycerol (dihexadec-9-enoyl, n-C16:1) -> Acyl phosphatidylglycerol (n-C16:1) + sn-glycero-3-phosphoglycerol(1-)  (cytosol)
   Genes: GGCOJIHN_03442

273. Cyclopropane fatty acid synthase (Phosphatidylglycerol, n-C16:0) (__Ecoli_panGEMs__CFAS160G)
   2 (S)-S-adenosyl-L-methionine + Phosphatidylglycerol (dihexadec-9-enoyl, n-C16:1) -> 2 S-adenosyl-L-homocysteine zwitterion + Cyclopropane phosphatidylglycerol (dihexadec-9,10-cyclo-anoyl, n-C16:0 cyclo) + 2 hydron  (cytosol)
   Genes: GGCOJIHN_00722

274. Lysophospholipase L2 (acyltransferase, 2-acyl-glycerophosphoethanolamine, n-C16:1) (__Ecoli_panGEMs__LPLIPAL2ATE161)
   2-Acyl-sn-glycero-3-phosphoethanolamine (n-C16:1) + Phosphatidylglycerol (dihexadec-9-enoyl, n-C16:1) -> Acyl phosphatidylglycerol (n-C16:1) + glycerophosphatidylethanolamine  (cytosol)
   Genes: GGCOJIHN_03442

275. Acylphosphatase (C14:1) (__Ecoli_panGEMs__APH141)
   H2O + Tetradecanoyl-phosphate (n-C14:1) -> 2 hydron + phosphate + myristoleate  (cytosol)
   Genes: GGCOJIHN_01619

276. 2-acyl-glycerophospho-ethanolamine acyltransferase (n-C14:1) (__Ecoli_panGEMs__2AGPEAT141)
   2-Acyl-sn-glycero-3-phosphoethanolamine (n-C14:1) + ATP(4-) + myristoleate -> adenosine 5'-monophosphate(2-) + Phosphatidylethanolamine (ditetradec-7-enoyl, n-C14:1) + diphosphate(3-)  (cytosol)
   Genes: GGCOJIHN_04507

277. 2-acyl-glycerophospho-glycerol acyltransferase (n-C14:1) (__Ecoli_panGEMs__2AGPGAT141)
   2-Acyl-sn-glycero-3-phosphoglycerol (n-C14:1) + ATP(4-) + myristoleate -> adenosine 5'-monophosphate(2-) + Phosphatidylglycerol (ditetradec-7-enoyl, n-C14:1) + diphosphate(3-)  (cytosol)
   Genes: GGCOJIHN_04507

278. Lysophospholipase L2 (acyltransferase, 2-acyl-glycerophosphoglycerol, n-C14:1) (__Ecoli_panGEMs__LPLIPAL2ATG141)
   2-Acyl-sn-glycero-3-phosphoglycerol (n-C14:1) + Phosphatidylglycerol (ditetradec-7-enoyl, n-C14:1) -> Acyl phosphatidylglycerol (n-C14:1) + sn-glycero-3-phosphoglycerol(1-)  (cytosol)
   Genes: GGCOJIHN_03442

279. Lysophospholipase L2 (acyltransferase, 2-acyl-glycerophosphoethanolamine, n-C14:1) (__Ecoli_panGEMs__LPLIPAL2ATE141)
   2-Acyl-sn-glycero-3-phosphoethanolamine (n-C14:1) + Phosphatidylglycerol (ditetradec-7-enoyl, n-C14:1) -> Acyl phosphatidylglycerol (n-C14:1) + glycerophosphatidylethanolamine  (cytosol)
   Genes: GGCOJIHN_03442

280. acetyl-CoA:L-phenylalanine N-acetyltransferase (__Ecoli_panGEMs__R00693)
   acetyl-CoA(4-) + L-phenylalanine zwitterion -> Ecoli_panGEMs__C03519 + coenzyme A(4-)  (cytosol)
   Genes: GGCOJIHN_03851

281. Rhamanosyl-N-acetylglucosamyl-undecaprenyl diphosphate O-acetyltransferase (LPS O16 antigen biosynthesis) (__Ecoli_panGEMs__O16AT)
   acetyl-CoA(4-) + Rhamanosyl-N-acetylglucosamyl-undecaprenyl diphosphate -> O-acetyl-rhamanosyl-N-acetylglucosamyl-undecaprenyl diphosphate + coenzyme A(4-)  (cytosol)
   Genes: GAP

282. Glucosyltransferase I (LPS O16 antigen biosynthesis) (__Ecoli_panGEMs__O16GLCT1)
   O-acetyl-rhamanosyl-N-acetylglucosamyl-undecaprenyl diphosphate + UDP-alpha-D-glucose(2-) -> Glucosyl-O-acetyl-rhamanosyl-N-acetylglucosamyl-undecaprenyl diphosphate + hydron + UDP(3-)  (cytosol)
   Genes: GAP

283. Galactofuranosyltransferase (LPS O16 antigen biosynthesis) (__Ecoli_panGEMs__O16GALFT)
   Glucosyl-O-acetyl-rhamanosyl-N-acetylglucosamyl-undecaprenyl diphosphate + UDP-alpha-D-galactofuranose(2-) -> Galactofuranosyl-glucosyl-O-acetyl-rhamanosyl-N-acetylglucosamyl-undecaprenyl diphosphate + hydron + UDP(3-)  (cytosol)
   Genes: GAP

284. Glucosyltransferase II (LPS O16 antigen biosynthesis) (__Ecoli_panGEMs__O16GLCT2)
   Galactofuranosyl-glucosyl-O-acetyl-rhamanosyl-N-acetylglucosamyl-undecaprenyl diphosphate + UDP-alpha-D-glucose(2-) -> hydron + O16 antigen undecaprenyl diphosphate + UDP(3-)  (cytosol)

285. Poly-?-1,6-N-acetyl-D-glucosamine synthase (__Ecoli_panGEMs__PUACGAMS)
   Poly-?-1,6-N-acetyl-D-glucosamine + UDP(3-) <-> UDP-N-acetyl-alpha-D-glucosamine(2-)  (cytosol)
   Genes: GAP

286. Acylphosphatase (C14:0) (__Ecoli_panGEMs__APH140)
   H2O + Tetradecanoyl-phosphate (n-C14:0) -> 2 hydron + phosphate + tetradecanoate  (cytosol)
   Genes: GGCOJIHN_01619

287. 2-acyl-glycerophospho-ethanolamine acyltransferase (n-C14:0) (__Ecoli_panGEMs__2AGPEAT140)
   PE(0:0/14:0) + ATP(4-) + tetradecanoate -> adenosine 5'-monophosphate(2-) + Phosphatidylethanolamine (ditetradecanoyl, n-C14:0) + diphosphate(3-)  (cytosol)
   Genes: GGCOJIHN_04507

288. 2-acyl-glycerophospho-glycerol acyltransferase (n-C14:0) (__Ecoli_panGEMs__2AGPGAT140)
   2-Acyl-sn-glycero-3-phosphoglycerol (n-C14:0) + ATP(4-) + tetradecanoate -> adenosine 5'-monophosphate(2-) + Phosphatidylglycerol (ditetradecanoyl, n-C14:0) + diphosphate(3-)  (cytosol)
   Genes: GGCOJIHN_04507

289. Lysophospholipase L2 (acyltransferase, 2-acyl-glycerophosphoglycerol, n-C14:0) (__Ecoli_panGEMs__LPLIPAL2ATG140)
   2-Acyl-sn-glycero-3-phosphoglycerol (n-C14:0) + Phosphatidylglycerol (ditetradecanoyl, n-C14:0) -> Acyl phosphatidylglycerol (n-C14:0) + sn-glycero-3-phosphoglycerol(1-)  (cytosol)
   Genes: GGCOJIHN_03442

290. Lysophospholipase L2 (acyltransferase, 2-acyl-glycerophosphoethanolamine, n-C14:0) (__Ecoli_panGEMs__LPLIPAL2ATE140)
   PE(0:0/14:0) + Phosphatidylglycerol (ditetradecanoyl, n-C14:0) -> Acyl phosphatidylglycerol (n-C14:0) + glycerophosphatidylethanolamine  (cytosol)
   Genes: GGCOJIHN_03442

291. SUF Cysteine desulfuration (__Ecoli_panGEMs__SCYSDS)
   L-cysteine zwitterion + SufSE sulfur acceptor complex -> L-alanine + SufSE with bound sulfur  (cytosol)
   Genes: GGCOJIHN_00741 and GGCOJIHN_00740

292. Ferrichrome reductase (__Ecoli_panGEMs__FECRMR1)
   FADH2(2-) + 2 Ferrichrome -> FAD + 2 iron(2+) + 2 Ferrichrome minus Fe(III) + 2 hydron  (cytosol)

293. Aerobactin reductase (__Ecoli_panGEMs__ARBTNR1)
   2 Aerobactin + FADH2(2-) -> 2 aerobactinate(3-) + FAD + 2 iron(2+) + 2 hydron  (cytosol)

294. Ferroxamine reductase (__Ecoli_panGEMs__FEOXAMR1)
   FADH2(2-) + 2 Generic ferrioxamine-Fe-III -> FAD + 2 iron(2+) + 2 Ferroxamine minus Fe(3) + 2 hydron  (cytosol)
   Genes: GGCOJIHN_02773

295. Fe(III)hydroxamate reductase (__Ecoli_panGEMs__FE3HOXR1)
   FADH2(2-) + 2 Fe(III)hydroxamate -> FAD + 2 iron(2+) + 2 Fe(III)hydoxamate, unloaded + 2 hydron  (cytosol)

296. Coprogen(Fe(III)) reductase (__Ecoli_panGEMs__CPGNR1)
   2 Coprogen + FADH2(2-) -> 2 Coprogen unloaded (no Fe(III)) + FAD + 2 iron(2+) + 2 hydron  (cytosol)

297. Acyl-CoA dehydrogenase (hexadecanoyl-CoA) (__Ecoli_panGEMs__ACOAD7f)
   FAD + palmitoyl-CoA(4-) <-> FADH2(2-) + (E)-hexadec-2-enoyl-CoA(4-)  (cytosol)
   Genes: GGCOJIHN_02495

298. Acyl-CoA dehydrogenase (octadecanoyl-CoA) (__Ecoli_panGEMs__ACOAD8f)
   FAD + stearoyl-CoA(4-) <-> FADH2(2-) + trans-2-octadecenoyl-CoA(4-)  (cytosol)
   Genes: GGCOJIHN_02495

299. Acyl-CoA dehydrogenase (dodecanoyl-CoA) (__Ecoli_panGEMs__ACOAD5f)
   lauroyl-CoA(4-) + FAD <-> trans-dodec-2-enoyl-CoA(4-) + FADH2(2-)  (cytosol)
   Genes: GGCOJIHN_02495

300. Acyl-CoA dehydrogenase (octanoyl-CoA) (__Ecoli_panGEMs__ACOAD3f)
   FAD + octanoyl-CoA(4-) <-> FADH2(2-) + trans-oct-2-enoyl-CoA(4-)  (cytosol)
   Genes: GGCOJIHN_02495

301. Acyl-CoA dehydrogenase (hexanoyl-CoA) (__Ecoli_panGEMs__ACOAD2f)
   FAD + hexanoyl-CoA(4-) <-> FADH2(2-) + trans-hex-2-enoyl-CoA(4-)  (cytosol)
   Genes: GGCOJIHN_02495

302. Acyl-CoA dehydrogenase (decanoyl-CoA) (__Ecoli_panGEMs__ACOAD4f)
   decanoyl-CoA(4-) + FAD <-> trans-dec-2-enoyl-CoA(4-) + FADH2(2-)  (cytosol)
   Genes: GGCOJIHN_02495

303. Acyl-CoA dehydrogenase (tetradecanoyl-CoA) (__Ecoli_panGEMs__ACOAD6f)
   FAD + myristoyl-CoA(4-) <-> FADH2(2-) + trans-tetradec-2-enoyl-CoA(4-)  (cytosol)
   Genes: GGCOJIHN_02495

304. Acyl-CoA dehydrogenase (butanoyl-CoA) (__Ecoli_panGEMs__ACOAD1fr)
   crotonoyl-CoA(4-) + FADH2(2-) -> butyryl-CoA(4-) + FAD  (cytosol)
   Genes: GGCOJIHN_00757

305. Acyl-CoA dehydrogenase (butanoyl-CoA) (__Ecoli_panGEMs__ACOAD1fr:2)
   butyryl-CoA(4-) + FAD -> crotonoyl-CoA(4-) + FADH2(2-)  (cytosol)
   Genes: GGCOJIHN_02495

306. Acylphosphatase (C18:0) (__Ecoli_panGEMs__APH180)
   H2O + Octadecanoyl-phosphate (n-C18:0) -> 2 hydron + octadecanoate + phosphate  (cytosol)
   Genes: GGCOJIHN_01619

307. 2-acyl-glycerophospho-glycerol acyltransferase (n-C18:0) (__Ecoli_panGEMs__2AGPGAT180)
   2-Acyl-sn-glycero-3-phosphoglycerol (n-C18:0) + ATP(4-) + octadecanoate -> adenosine 5'-monophosphate(2-) + Phosphatidylglycerol (dioctadecanoyl, n-C18:0) + diphosphate(3-)  (cytosol)
   Genes: GGCOJIHN_04507

308. Phosphatidylglycerol synthase (n-C14:1) (__Ecoli_panGEMs__PGSA141)
   CDP-1,2-ditetradec-7-enoylglycerol + sn-glycerol 3-phosphate(2-) -> cytidine 5'-monophosphate(2-) + hydron + Phosphatidylglycerophosphate (ditetradec-7-enoyl, n-C14:1)  (cytosol)
   Genes: GGCOJIHN_05728

309. Phosphatidylglycerol phosphate phosphatase (n-C14:1) (__Ecoli_panGEMs__PGPP141)
   H2O + Phosphatidylglycerophosphate (ditetradec-7-enoyl, n-C14:1) -> Phosphatidylglycerol (ditetradec-7-enoyl, n-C14:1) + phosphate  (cytosol)
   Genes: GGCOJIHN_02292 or GGCOJIHN_01033

310. Phosphatidylserine syntase (n-C14:1) (__Ecoli_panGEMs__PSSA141)
   CDP-1,2-ditetradec-7-enoylglycerol + L-serine -> cytidine 5'-monophosphate(2-) + hydron + Phosphatidylserine (ditetradec-7-enoyl, n-C14:1)  (cytosol)
   Genes: GGCOJIHN_04817

311. Phosphatidylserine syntase (n-C18:0) (__Ecoli_panGEMs__PSSA180)
   CDP-1,2-dioctadecanoylglycerol + L-serine -> cytidine 5'-monophosphate(2-) + hydron + Phosphatidylserine (dioctadecanoyl, n-C18:0)  (cytosol)
   Genes: GGCOJIHN_04817

312. CDP-Diacylglycerol pyrophostatase (n-C18:0) (__Ecoli_panGEMs__CDAPPA180)
   CDP-1,2-dioctadecanoylglycerol + H2O -> cytidine 5'-monophosphate(2-) + 2 hydron + 1,2-dioctadecanoyl-sn-glycerol 3-phosphate  (cytosol)
   Genes: GGCOJIHN_03341

313. Phosphatidate phosphatase (n-C18:0) (__Ecoli_panGEMs__PAPA180)
   H2O + 1,2-dioctadecanoyl-sn-glycerol 3-phosphate -> 1,2-dioctadecanoyl-sn-glycerol + phosphate  (cytosol)
   Genes: GGCOJIHN_01033

314. Diacylglycerol kinase (n-C18:0) (__Ecoli_panGEMs__DAGK180)
   1,2-dioctadecanoyl-sn-glycerol + ATP(4-) -> ADP(3-) + hydron + 1,2-dioctadecanoyl-sn-glycerol 3-phosphate  (cytosol)
   Genes: GGCOJIHN_03198

315. CDP-Diacylglycerol pyrophostatase (n-C14:0) (__Ecoli_panGEMs__CDAPPA140)
   CDP-1,2-ditetradecanoylglycerol + H2O -> cytidine 5'-monophosphate(2-) + 2 hydron + 1,2-dimyrsitoylphosphatidate(2-)  (cytosol)
   Genes: GGCOJIHN_03341

316. Phosphatidylglycerol synthase (n-C14:0) (__Ecoli_panGEMs__PGSA140)
   CDP-1,2-ditetradecanoylglycerol + sn-glycerol 3-phosphate(2-) -> cytidine 5'-monophosphate(2-) + hydron + Phosphatidylglycerophosphate (ditetradecanoyl, n-C14:0)  (cytosol)
   Genes: GGCOJIHN_05728

317. Phosphatidylglycerol phosphate phosphatase (n-C14:0) (__Ecoli_panGEMs__PGPP140)
   H2O + Phosphatidylglycerophosphate (ditetradecanoyl, n-C14:0) -> Phosphatidylglycerol (ditetradecanoyl, n-C14:0) + phosphate  (cytosol)
   Genes: GGCOJIHN_02292 or GGCOJIHN_01033

318. Lipid A disaccaride synthase (__Ecoli_panGEMs__LPADSS)
   lipid X(2-) + UDP-2,3-bis(3-hydroxytetradecanoyl)glucosamine -> hydron + 2,3,2',3'-tetrakis(3-hydroxytetradecanoyl)-alpha-D-glucosaminyl-1,6-beta-D-glucosamine 1-phosphate(2-) + UDP(3-)  (cytosol)
   Genes: GGCOJIHN_02555

319. 3-hydroxyacyl-[acyl-carrier-protein] dehydratase (n-C14:0) (__Ecoli_panGEMs__3HAD140)
   (R)-3-Hydroxytetradecanoyl-[acyl-carrier protein] -> H2O + Trans-Tetradec-2-enoyl-[acyl-carrier protein]  (cytosol)
   Genes: GGCOJIHN_01633 or GGCOJIHN_02557

320. Phosphatidylglycerol synthase (n-C18:1) (__Ecoli_panGEMs__PGSA181)
   CDP-1,2-dioctadec-11-enoylglycerol + sn-glycerol 3-phosphate(2-) -> cytidine 5'-monophosphate(2-) + hydron + Phosphatidylglycerophosphate (dioctadec-11-enoyl, n-C18:1)  (cytosol)
   Genes: GGCOJIHN_05728

321. Phosphatidylglycerol phosphate phosphatase (n-C18:1) (__Ecoli_panGEMs__PGPP181)
   H2O + Phosphatidylglycerophosphate (dioctadec-11-enoyl, n-C18:1) -> Phosphatidylglycerol (dioctadec-11-enoyl, n-C18:1) + phosphate  (cytosol)
   Genes: GGCOJIHN_01033 or GGCOJIHN_02292

322. Lysophospholipase L2 (acyltransferase, 2-acyl-glycerophosphoglycerol, n-C18:1) (__Ecoli_panGEMs__LPLIPAL2ATG181)
   2-Acyl-sn-glycero-3-phosphoglycerol (n-C18:1) + Phosphatidylglycerol (dioctadec-11-enoyl, n-C18:1) -> Acyl phosphatidylglycerol (n-C18:1) + sn-glycero-3-phosphoglycerol(1-)  (cytosol)
   Genes: GGCOJIHN_03442

323. Lysophospholipase L2 (acyltransferase, 2-acyl-glycerophosphoethanolamine, n-C18:1) (__Ecoli_panGEMs__LPLIPAL2ATE181)
   2-Acyl-sn-glycero-3-phosphoethanolamine (n-C18:1) + Phosphatidylglycerol (dioctadec-11-enoyl, n-C18:1) -> Acyl phosphatidylglycerol (n-C18:1) + glycerophosphatidylethanolamine  (cytosol)
   Genes: GGCOJIHN_03442

324. Cyclopropane fatty acid synthase (Phosphatidylglycerol, n-C18:0) (__Ecoli_panGEMs__CFAS180G)
   2 (S)-S-adenosyl-L-methionine + Phosphatidylglycerol (dioctadec-11-enoyl, n-C18:1) -> 2 S-adenosyl-L-homocysteine zwitterion + Cyclopropane phosphatidylglycerol (dioctadec-11,12-cyclo-anoyl, n-C18:0 cyclo) + 2 hydron  (cytosol)
   Genes: GGCOJIHN_00722

325. Phosphatidylserine syntase (n-C18:1) (__Ecoli_panGEMs__PSSA181)
   CDP-1,2-dioctadec-11-enoylglycerol + L-serine -> cytidine 5'-monophosphate(2-) + hydron + Phosphatidylserine (dioctadec-11-enoyl, n-C18:1)  (cytosol)
   Genes: GGCOJIHN_04817

326. Ribonucleoside-diphosphate reductase (GDP) (glutaredoxin) (__Ecoli_panGEMs__RNDR2b)
   GDP(3-) + Glutaredoxin (reduced) -> dGDP(3-) + Glutaredoxin (oxidized) + H2O  (cytosol)
   Genes: (GGCOJIHN_01740 and GGCOJIHN_04687 and GGCOJIHN_04686) or (GGCOJIHN_04687 and GGCOJIHN_04686 and GGCOJIHN_01266) or (GGCOJIHN_04687 and GGCOJIHN_04686 and GGCOJIHN_00714) or (GGCOJIHN_04687 and GGCOJIHN_04686 and GGCOJIHN_03662)

327. Phosphatidylserine syntase (n-C16:1) (__Ecoli_panGEMs__PSSA161)
   CDP-1,2-dihexadec-9-enoylglycerol + L-serine -> cytidine 5'-monophosphate(2-) + hydron + Phosphatidylserine (dihexadec-9-enoyl, n-C16:1)  (cytosol)
   Genes: GGCOJIHN_04817

328. Phosphatidylglycerol synthase (n-C16:1) (__Ecoli_panGEMs__PGSA161)
   CDP-1,2-dihexadec-9-enoylglycerol + sn-glycerol 3-phosphate(2-) -> cytidine 5'-monophosphate(2-) + hydron + Phosphatidylglycerophosphate (dihexadec-9-enoyl, n-C16:1)  (cytosol)
   Genes: GGCOJIHN_05728

329. Phosphatidylglycerol phosphate phosphatase (n-C16:1) (__Ecoli_panGEMs__PGPP161)
   H2O + Phosphatidylglycerophosphate (dihexadec-9-enoyl, n-C16:1) -> Phosphatidylglycerol (dihexadec-9-enoyl, n-C16:1) + phosphate  (cytosol)
   Genes: GGCOJIHN_02292 or GGCOJIHN_01033

330. FMNH2-dependent monooxygenase (butanesulfonate) (__Ecoli_panGEMs__FDMO4)
   butane-1-sulfonate + FMNH2(2-) + dioxygen -> butanal + FMN + H2O + hydron + sulfite  (cytosol)
   Genes: GGCOJIHN_01652

331. Fe(III)hydroxamate reductase (__Ecoli_panGEMs__FE3HOXR2)
   2 Fe(III)hydroxamate + FMNH2(2-) -> 2 iron(2+) + 2 Fe(III)hydoxamate, unloaded + FMN + 2 hydron  (cytosol)

332. FMNH2-dependent monooxygenase (sulfoacetate) (__Ecoli_panGEMs__FDMO6)
   FMNH2(2-) + dioxygen + sulfonatoacetate -> FMN + glyoxylate + H2O + hydron + sulfite  (cytosol)
   Genes: GGCOJIHN_01652

333. Ferrichrome reductase (__Ecoli_panGEMs__FECRMR2)
   2 Ferrichrome + FMNH2(2-) -> 2 iron(2+) + 2 Ferrichrome minus Fe(III) + FMN + 2 hydron  (cytosol)

334. Aerobactin reductase (__Ecoli_panGEMs__ARBTNR2)
   2 Aerobactin + FMNH2(2-) -> 2 aerobactinate(3-) + 2 iron(2+) + FMN + 2 hydron  (cytosol)

335. Ferroxamine reductase (__Ecoli_panGEMs__FEOXAMR2)
   2 Generic ferrioxamine-Fe-III + FMNH2(2-) -> 2 iron(2+) + 2 Ferroxamine minus Fe(3) + FMN + 2 hydron  (cytosol)
   Genes: GGCOJIHN_02773

336. Fe-enterobactin reduction (Fe(III)-unloading) (__Ecoli_panGEMs__FEENTERR2)
   2 Fe-enterobactin + FMNH2(2-) -> 2 enterobactin + 2 iron(2+) + FMN + 2 hydron  (cytosol)

337. FMNH2-dependent monooxygenase (methanesulfonate) (__Ecoli_panGEMs__FDMO2)
   FMNH2(2-) + methanesulfonate + dioxygen -> formaldehyde + FMN + H2O + hydron + sulfite  (cytosol)
   Genes: GGCOJIHN_01652

338. Coprogen(Fe(III)) reductase (__Ecoli_panGEMs__CPGNR2)
   2 Coprogen + FMNH2(2-) -> 2 Coprogen unloaded (no Fe(III)) + 2 iron(2+) + FMN + 2 hydron  (cytosol)

339. Dihydroneopterin aldolase reversible (__Ecoli_panGEMs__DHNPA2r)
   Dihydroneopterin <-> 2-amino-6-(hydroxymethyl)-7,8-dihydropteridin-4-ol + (Z)-1,2-ethenediol  (cytosol)
   Genes: GGCOJIHN_04230

340. CDP-Diacylglycerol pyrophostatase (n-C12:0) (__Ecoli_panGEMs__CDAPPA120)
   CDP-1,2-didodecanoylglycerol + H2O -> cytidine 5'-monophosphate(2-) + 2 hydron + 1,2-didodecanoyl-sn-glycerol 3-phosphate  (cytosol)
   Genes: GGCOJIHN_03341

341. Phosphatidylserine syntase (n-C12:0) (__Ecoli_panGEMs__PSSA120)
   CDP-1,2-didodecanoylglycerol + L-serine -> cytidine 5'-monophosphate(2-) + hydron + Phosphatidylserine (didodecanoyl, n-C12:0)  (cytosol)
   Genes: GGCOJIHN_04817

342. Acyl-phosphate:glycerol-3-phosphate acyltransferase (C18:1) (__Ecoli_panGEMs__APG3PAT181)
   sn-glycerol 3-phosphate(2-) + Octadecanoyl-phosphate (n-C18:1) -> 1-octadec-11-enoyl-sn-glycerol 3-phosphate + hydron + phosphate  (cytosol)
   Genes: GGCOJIHN_04229

343. Acylphosphatase (C18:1) (__Ecoli_panGEMs__APH181)
   H2O + Octadecanoyl-phosphate (n-C18:1) -> 2 hydron + oleate + phosphate  (cytosol)
   Genes: GGCOJIHN_01619

344. 2-acyl-glycerophospho-glycerol acyltransferase (n-C18:1) (__Ecoli_panGEMs__2AGPGAT181)
   2-Acyl-sn-glycero-3-phosphoglycerol (n-C18:1) + ATP(4-) + oleate -> adenosine 5'-monophosphate(2-) + Phosphatidylglycerol (dioctadec-11-enoyl, n-C18:1) + diphosphate(3-)  (cytosol)
   Genes: GGCOJIHN_04507

345. 2-acyl-glycerophospho-ethanolamine acyltransferase (n-C18:1) (__Ecoli_panGEMs__2AGPEAT181)
   2-Acyl-sn-glycero-3-phosphoethanolamine (n-C18:1) + ATP(4-) + oleate -> adenosine 5'-monophosphate(2-) + Phosphatidylethanolamine (dioctadec-11-enoyl, n-C18:1) + diphosphate(3-)  (cytosol)
   Genes: GGCOJIHN_04507

346. L-methionine-S-oxide reductase (__Ecoli_panGEMs__METSOXR1)
   L-methionine (S)-S-oxide + Reduced thioredoxin -> H2O + L-methionine + Oxidized thioredoxin  (cytosol)
   Genes: (GGCOJIHN_04820 and GGCOJIHN_02965) or (GGCOJIHN_03491 and GGCOJIHN_02965) or (GGCOJIHN_03725 and GGCOJIHN_04820) or (GGCOJIHN_03725 and GGCOJIHN_03491)

347. L-methionine-R-sulfoxide reductase (__Ecoli_panGEMs__METSOXR2)
   L-methionine (R)-S-oxide + Reduced thioredoxin -> H2O + L-methionine + Oxidized thioredoxin  (cytosol)
   Genes: (GGCOJIHN_04820 and GGCOJIHN_00833) or (GGCOJIHN_03491 and GGCOJIHN_00833) or (GGCOJIHN_00889 and GGCOJIHN_03491) or (GGCOJIHN_00889 and GGCOJIHN_04820)

348. Ribonucleoside-diphosphate reductase (GDP) (__Ecoli_panGEMs__RNDR2)
   GDP(3-) + Reduced thioredoxin -> dGDP(3-) + H2O + Oxidized thioredoxin  (cytosol)
   Genes: (GGCOJIHN_03491 and GGCOJIHN_05235 and GGCOJIHN_05234) or (GGCOJIHN_04820 and GGCOJIHN_05235 and GGCOJIHN_05234)